Shewanella oneidensis MR-1 SEED model (ModelSEED/ProjectNotebooks): genome-scale metabolic model of Shewanella oneidensis
File Shewanella oneidensis MR-1.xml in the GitHub repository ModelSEED/ProjectNotebooks.

The model has 1324 reactions, 1151 metabolites and 779 genes. Metabolites by compartment: cytosol 980, extracellular 171.

Subsystems (reactions, genes):
- Reactions with no subsystem: 683, 401
- Exchange and demand reactions: 86, 0
- pyrimidine conversions: 31, 19
- Purine conversions: 30, 19
- Fatty Acid Biosynthesis FASII: 27, 11
- Folate Biosynthesis: 21, 16
- Methionine Biosynthesis: 20, 15
- TCA Cycle: 15, 20
- Branched-Chain Amino Acid Biosynthesis: 15, 12
- KDO2-Lipid A biosynthesis: 14, 13
- Heme and Siroheme Biosynthesis: 13, 13
- De Novo Purine Biosynthesis: 12, 12
- NAD and NADP cofactor biosynthesis global: 10, 13
- Leucine Degradation and HMG-CoA Metabolism: 10, 12
- Isoleucine degradation: 9, 15
- Mevalonate Branch of Isoprenoid Biosynthesis: 9, 7
- Histidine Biosynthesis: 9, 7
- Valine degradation: 9, 14
- Glutamine, Glutamate, Aspartate and Asparagine Biosynthesis: 9, 14
- Tryptophan synthesis: 9, 7
- Coenzyme A Biosynthesis: 9, 8
- Ubiquinone Biosynthesis: 8, 9
- Pterin biosynthesis: 8, 4
- Riboflavin, FMN and FAD metabolism: 8, 8
- n-Phenylalkanoic acid degradation: 8, 8
- Formaldehyde assimilation: Ribulose monophosphate pathway: 8, 7
- Arginine Biosynthesis: 7, 7
- Common Pathway For Synthesis of Aromatic Compounds (DAHP synthase to chorismate): 7, 11
- Pyridoxin (Vitamin B6) Biosynthesis: 7, 8
- Glycerol and Glycerol-3-phosphate Uptake and Utilization: 7, 5
- Lysine Biosynthesis DAP Pathway: 7, 7
- Menaquinone and Phylloquinone Biosynthesis: 7, 7
- Arginine and Ornithine Degradation: 6, 6
- Glycolysis and Gluconeogenesis: 6, 7
- Methylcitrate cycle: 6, 5
- Coenzyme B12 biosynthesis: 6, 3
- Inorganic Sulfur Assimilation: 6, 9
- Cobalamin synthesis: 6, 6
- Deoxyribose and Deoxynucleoside Catabolism: 6, 6
- Pentose phosphate pathway: 5, 4
- Sialic Acid Metabolism: 5, 4
- Pyruvate metabolism II: acetyl-CoA, acetogenesis from pyruvate: 5, 9
- Polyamine Metabolism: 5, 5
- Thiamin biosynthesis: 5, 3
- Pyruvate metabolism I: anaplerotic reactions, PEP: 5, 5
- Fermentations: Mixed acid: 4, 4
- dTDP-rhamnose synthesis: 4, 7
- Proline Synthesis: 4, 3
- LOS core oligosaccharide biosynthesis: 4, 3
- Biotin biosynthesis: 4, 4
- Histidine Degradation: 4, 4
- Proline, 4-hydroxyproline uptake and utilization: 4, 2
- Threonine and Homoserine Biosynthesis: 4, 6
- MLST: 4, 3
- Threonine degradation: 3, 3
- Acetyl-CoA fermentation to Butyrate: 3, 5
- Chitin and N-acetylglucosamine utilization: 3, 3
- Inositol catabolism: 3, 2
- Isoprenoid Biosynthesis: 3, 2
- Serine Biosynthesis: 3, 5
- Glycine cleavage system: 3, 4
- Pyruvate Alanine Serine Interconversions: 3, 2
- Fermentations: Lactate: 3, 2
- Glycerolipid and Glycerophospholipid Metabolism in Bacteria: 3, 5
- Maltose and Maltodextrin Utilization: 2, 3
- Siderophore enterobactin biosynthesis and ferric enterbactin transport: 2, 2
- Aromatic amino acid degradation: 2, 2
- Butanol Biosynthesis: 2, 5
- Methylglyoxal Metabolism: 2, 2
- Protection from Reactive Oxygen Species: 2, 5
- Phenylalanine and Tyrosine Branches from Chorismate: 2, 1
- Threonine anaerobic catabolism gene cluster: 2, 2
- Glyoxylate bypass: 2, 2
- Alanine biosynthesis: 2, 2
- Sucrose Metabolism: 2, 2
- D-ribose utilization: 2, 2
- Carotenoids: 2, 2
- Lactose and Galactose Uptake and Utilization: 2, 2
- One-carbon metabolism by tetrahydropterines: 2, 2
- Glutathione synthesis: 2, 2
- Protocatechuate branch of beta-ketoadipate pathway: 1, 1
- Methicillin resistance in Staphylococci: 1, 1
- Protein Acetylation and Deacetylation in Bacteria: 1, 1
- Biphenyl Degradation: 1, 1
- Di-Inositol-Phosphate biosynthesis: 1, 1
- Calvin-Benson cycle: 1, 1
- Lipid A-Ara4N pathway ( Polymyxin resistance ): 1, 2
- Glu-tRNA(Gln) transamidation: 1, 1
- Glycolate, glyoxylate interconversions: 1, 1
- Chorismate Synthesis: 1, 2
- tRNA modification Archaea Henri: 1, 1
- Teichoic and lipoteichoic acids biosynthesis: 1, 2
- N-linked Glycosylation in Bacteria: 1, 2
- Phenylalanine synthesis: 1, 1
- Catechol branch of beta-ketoadipate pathway: 1, 1
- Serine-glyoxylate cycle: 1, 1
- Propanediol utilization: 1, 1
- Formate dehydrogenase: 1, 4
- D-galactarate, D-glucarate and D-glycerate catabolism: 1, 1
- Entner-Doudoroff Pathway: 1, 1
- Terminal cytochrome C oxidases: 1, 7
- Glyoxylate Synthesis: 1, 1

Biomass reaction Biomass: 40 H2O + 40 ATP + 3.28386e-06 NAD + 2.93376e-06 NADP + 2.84544e-06 CoA + 1.23518e-05 PPi + 2.77639e-06 FAD + 8.83704e-06 Pyridoxal phosphate + 5.4484e-06 S-Adenosyl-L-methionine + 6.28299e-06 AMP + 3.54057e-06 Heme + 3.95257e-05 Mn2+ + 4.92951e-06 GDP + 3.34448e-05 Zn2+ + 4.1806e-06 GTP + 7.10429e-06 GSH + 6.75128e-06 CMP + 2.26449e-05 Sulfate + 4.52899e-06 CTP + 5.13927e-06 TPP + 3.45066e-05 Cu2+ + 5.43478e-05 Ca2+ + 4.90725e-06 Tetrahydrofolate + 5.42123e-06 CDP + 6.21118e-05 Cl- + 2.41546e-05 Putrescine + 6.00528e-06 GMP + 3.6846e-05 Co2+ + 1.37677e-06 Calomide + 4.61553e-06 10-Formyltetrahydrofolate + 5.57414e-05 K+ + 5.78168e-06 Riboflavin + 9.05797e-05 Mg + 1.46886e-05 Spermidine + 4.75692e-06 5-Methyltetrahydrofolate + 2.39418e-06 Siroheme + 6.76407e-05 Bactoprenyl diphosphate + 3.88199e-05 Fe2+ + 3.88199e-05 fe3 + 0.025 DNA + 0.05 mRNA + 0.5 Protein + 6.08939e-06 ACP + 3.09674e-06 2-Demethylmenaquinone 8 + 1.49844e-05 core oligosaccharide lipid A + 3.03619e-06 Menaquinone 8 + 1.67336e-05 phosphatidylethanolamine dioctadecanoyl + 1.60875e-05 Phosphatidylglycerol dioctadecanoyl + 2.99437e-06 Ubiquinone-8 + 3.15338e-05 Peptidoglycan polymer (n subunits) + 1.73853e-05 Diisoheptadecanoylphosphatidylethanolamine + 1.73853e-05 Dianteisoheptadecanoylphosphatidylethanolamine + 1.66889e-05 Diisoheptadecanoylphosphatidylglycerol + 1.66889e-05 Dianteisoheptadecanoylphosphatidylglycerol => 40 ADP + 40 Phosphate + 40 H+ + 1.37677e-06 Dimethylbenzimidazole + 1.37677e-06 Cobinamide + Biomass + 6.08939e-06 apo-ACP + 3.15338e-05 Peptidoglycan polymer (n-1 subunits)